One subsystem of EMBL GEMs Acinetobacter johnsonii XBB1, a genome-scale metabolic model of Acinetobacter johnsonii XBB1: 64 reactions and 57 genes.
The model file names no subsystems; reactions are grouped by the subsystem or pathway that their identifiers have in BiGG, VMH, KEGG or MetaCyc, so a group may be only a fragment of its pathway.

1. 2-dehydro-D-gluconate reductase (NADH)
   H+ + NADH + 2-Dehydro-D-gluconate → D-Gluconate + NAD+  (cytosol)
   Genes: WP_005400622.1

2. 5-dehydro-D-gluconate reductase, EC 1.1.1.69
   5-Dehydro-D-gluconate + H+ + NADPH ⇌ D-Gluconate + NADP+  (cytosol)
   Genes: WP_010325928.1

3. 2-dehydro-D-gluconate reductase (NADPH), EC 1.1.1.215
   H+ + NADPH + 2-Dehydro-D-gluconate → D-Gluconate + NADP+  (cytosol)
   Genes: WP_005400622.1

4. Arabinose-5-phosphate isomerase, EC 5.3.1.13
   D-Ribulose 5-phosphate ⇌ D-Arabinose 5-phosphate  (cytosol)
   Genes: WP_010327068.1

5. N-acetylmuramate 6-phosphate hydrolase, EC 4.2.1.126
   N-acetylmuramate 6-phosphate + H2O → N-Acetyl-D-glucosamine 6-phosphate + D-Lactate  (cytosol)

6. Alcohol dehydrogenase (glycerol), EC 1.1.1.72
   D-Glyceraldehyde + H+ + NADH ⇌ Glycerol + NAD+  (cytosol)
   Genes: WP_004984892.1 or WP_005105874.1 or WP_010326638.1

7. Glycerol kinase, EC 2.7.1.30
   ATP + Glycerol → ADP + Glycerol 3-phosphate + H+  (cytosol)
   Genes: WP_058952289.1

8. Glycerol-3-phosphate dehydrogenase (NADP), EC 1.1.1.94
   Glycerol 3-phosphate + NADP+ ⇌ Dihydroxyacetone phosphate + H+ + NADPH  (cytosol)
   Genes: WP_004982230.1

9. Alkaline phosphatase, EC 3.1.3.2
   Dihydroxyacetone phosphate + H2O → Dihydroxyacetone + Phosphate  (cytosol)
   Genes: WP_010326316.1

10. Alcohol dehydrogenase (butanol), EC 1.1.1, 1.1.1.-
   NAD+ + Butanol ⇌ Butanal + H+ + NADH  (cytosol)
   Genes: WP_004984892.1

11. Aldehyde dehydrogenase (butanal, NAD)
   Butanal + H2O + NAD+ → Butyrate (n-C4:0) + 2 H+ + NADH  (cytosol)
   Genes: WP_058952687.1 or WP_081316864.1

12. Acetyl-CoA:butyrate-CoA transferase, EC 2.8.3.8
   Acetyl-CoA + Butyrate (n-C4:0) → Acetate + Butanoyl-CoA  (cytosol)
   Genes: WP_010326674.1 and WP_058869077.1

13. Aldehyde dehydrogenase (phenylacetaldehyde, NAD), EC 1.2.1.5
   H2O + NAD+ + Phenylacetaldehyde ⇌ 2 H+ + NADH + Phenylacetic acid  (cytosol)
   Genes: WP_081316864.1

14. Aldehyde dehydrogenase (propanal, NADP)
   H2O + NADP+ + Propanal → 2 H+ + NADPH + Propionate (n-C3:0)  (cytosol)
   Genes: WP_058952690.1

15. Acetate-CoA ligase (ADP-forming), EC 6.2.1.13
   ATP + CoA + Propionate (n-C3:0) → ADP + Phosphate + Propanoyl-CoA  (cytosol)
   Genes: WP_058951548.1

16. 2-methylcitrate synthase, EC 2.3.3.5
   H2O + Oxaloacetate + Propanoyl-CoA → 2-Methylcitrate + CoA + H+  (cytosol)
   Genes: WP_058951806.1

17. 2-methylcitrate dehydratase, EC 4.2.1.79
   2-Methylcitrate → Cis-2-Methylaconitate + H2O  (cytosol)

18. 2-methylisocitrate dehydratase, EC 4.2.1.99
   Cis-2-Methylaconitate + H2O ⇌ Methylisocitrate  (cytosol)
   Genes: WP_010327425.1 or WP_058951719.1

19. Methylisocitrate lyase, EC 4.1.3.30
   Methylisocitrate ⇌ Pyruvate + Succinate  (cytosol)
   Genes: WP_004696708.1

20. Propanoyl-CoA: succinate CoA-transferase, EC 2.8.3.1
   Propanoyl-CoA + Succinate → Propionate (n-C3:0) + Succinyl-CoA  (cytosol)
   Genes: WP_004978127.1

21. Propionate kinase, EC 2.7.2.15
   ADP + Propanoyl phosphate ⇌ ATP + Propionate (n-C3:0)  (cytosol)
   Genes: WP_004979078.1 or WP_005005835.1

22. Phosphate acetyltransferase, EC 2.3.1.8
   Phosphate + Propanoyl-CoA → CoA + Propanoyl phosphate  (cytosol)
   Genes: WP_010325902.1

23. L-fucose isomerase, EC 5.3.1.3
   D Arabinose ⇌ D-Ribulose  (cytosol)
   Genes: WP_010327060.1

24. 3,5-cyclic-nucleotide phosphodiesterase
   H2O + Cyclic diguanosine monophosphate → H+ + 5-Phosphoguanylyl(3->5)guanosine  (cytosol)
   Genes: WP_010326380.1 or WP_033917517.1 or WP_058951730.1 or WP_058951998.1 or WP_058952251.1

25. Diacetylchitobiose-6-phosphate hydrolase
   Diacetylchitobiose-6-phosphate + H2O → N-Acetyl-D-glucosamine + N-Acetyl-D-glucosamine 6-phosphate  (cytosol)

26. 2,4-dihydroxyhept-2-ene-1,7-dioic acid aldolase, EC 4.1.2.52
   2,4-Dihydroxyhept-2-enedioate → Pyruvate + Succinic semialdehyde  (cytosol)

27. Beta-fructofuranosidase, EC 3.2.1.26
   H2O + Sucrose 6-phosphate → D-Fructose + D-Glucose 6-phosphate  (cytosol)

28. Hexokinase (D-fructose:ATP), EC 2.7.1.4
   ATP + D-Fructose → ADP + D-Fructose 6-phosphate + H+  (cytosol)

29. Sorbitol-6-phosphate dehydrogenase, EC 1.1.1.140
   NAD+ + D-Sorbitol 6-phosphate ⇌ D-Fructose 6-phosphate + H+ + NADH  (cytosol)
   Genes: WP_058951845.1

30. Phosphoglucomutase, EC 5.4.2.5
   D-Glucose 1-phosphate ⇌ D-Glucose 6-phosphate  (cytosol)
   Genes: WP_010326620.1

31. Alpha,alpha-trehalose-phosphate synthase (UDP-forming), EC 2.4.1.15
   D-Glucose 6-phosphate + UDPglucose → H+ + Alpha,alpha'-Trehalose 6-phosphate + UDP  (cytosol)
   Genes: WP_010326898.1

32. Trehalose-phosphatase, EC 3.1.3.12
   H2O + Alpha,alpha'-Trehalose 6-phosphate → Phosphate + Trehalose  (cytosol)
   Genes: WP_005005835.1 or WP_010326898.1

33. Alpha,alpha-trehalase, EC 3.2.1.28
   H2O + Trehalose → 2 D-Glucose  (cytosol)

34. Fructose-1-phosphate kinase, EC 2.7.1.56
   ATP + D-Fructose 1-phosphate → ADP + D-Fructose 1,6-bisphosphate + H+  (cytosol)
   Genes: WP_058952404.1

35. Glycerol-2-phosphate phosphatase, EC 3.1.3.19
   Glycerol 2-phosphate + H2O → Glycerol + Phosphate  (cytosol)
   Genes: WP_004691373.1

36. Galactokinase, EC 2.7.1.6
   ATP + D-Galactose ⇌ ADP + Alpha-D-Galactose 1-phosphate + H+  (cytosol)

37. UDPglucose--hexose-1-phosphate uridylyltransferase, EC 2.7.7.12
   Alpha-D-Galactose 1-phosphate + UDPglucose ⇌ D-Glucose 1-phosphate + UDPgalactose  (cytosol)

38. UDPglucose 4-epimerase, EC 5.1.3.2
   UDPglucose ⇌ UDPgalactose  (cytosol)
   Genes: WP_058952294.1 or WP_058952416.1 or WP_058952431.1

39. Aldose-1-epimerase, EC 5.1.3.3
   Beta D-Galactose → D-Galactose  (periplasm)
   Genes: WP_058952480.1

40. Hydroxypyruvate isomerase, EC 5.3.1.22
   Hydroxypyruvate ⇌ 2-Hydroxy-3-oxopropanoate  (cytosol)
   Genes: WP_010325923.1

41. Tartronate semialdehyde reductase, EC 1.1.1.60
   2-Hydroxy-3-oxopropanoate + H+ + NADH ⇌ (R)-Glycerate + NAD+  (cytosol)
   Genes: WP_010325924.1 or WP_058951932.1 or WP_081241740.1

42. Hydroxypyruvate reductase (NADH), EC 1.1.1.81
   H+ + Hydroxypyruvate + NADH → (R)-Glycerate + NAD+  (cytosol)
   Genes: WP_005400622.1 or WP_010325812.1

43. Hydroxypyruvate reductase (NADPH), EC 1.1.1.81
   H+ + Hydroxypyruvate + NADPH → (R)-Glycerate + NADP+  (cytosol)
   Genes: WP_005400622.1

44. Acetyl-CoA:hexanoate-CoA transferase, EC 2.8.3.8
   Acetyl-CoA + Hexanoate (n-C6:0) → Acetate + Hexanoyl-CoA (n-C6:0CoA)  (cytosol)
   Genes: WP_010326674.1 and WP_058869077.1

45. Lactaldehyde dehydrogenase, EC 1.2.1.22
   H2O + L-Lactaldehyde + NAD+ → 2 H+ + L-Lactate + NADH  (cytosol)
   Genes: WP_005105874.1 or WP_058952687.1 or WP_058952690.1 or WP_081316864.1

46. Lacaldehyde reductase (S-propane-1,2-diol forming), EC 1.1.1.77
   H+ + L-Lactaldehyde + NADH ⇌ (S)-Propane-1,2-diol + NAD+  (cytosol)
   Genes: WP_010327324.1

47. Malate decarboxylating oxidoreductase (decarboxylating), EC 1.1.1.83
   D-Malate + NAD+ → CO2 + NADH + Pyruvate  (cytosol)

48. 2-oxopent-4-enoate hydratase, EC 4.2.1.80
   H2O + 2-Oxopent-4-enoate → 4-Hydroxy-2-oxopentanoate  (cytosol)
   Genes: WP_033917431.1

49. 4-hydroxy-2-oxopentanoate aldolase, EC 4.1.3.39
   4-Hydroxy-2-oxopentanoate → Acetaldehyde + Pyruvate  (cytosol)
   Genes: WP_033917429.1

50. Aldehyde dehydrogenase (acetaldehyde, NAD), EC 1.2.1.5
   Acetaldehyde + H2O + NAD+ → Acetate + 2 H+ + NADH  (cytosol)
   Genes: WP_058951851.1 or WP_058952687.1 or WP_058952690.1 or WP_081316864.1

51. Aldehyde dehydrogenase (acetaldehyde, NADP), EC 1.2.1.5
   Acetaldehyde + H2O + NADP+ → Acetate + 2 H+ + NADPH  (cytosol)
   Genes: WP_058952690.1

52. Phosphoglycolate phosphatase, EC 3.1.3.18
   2-Phosphoglycolate + H2O → Glycolate + Phosphate  (cytosol)
   Genes: WP_010325728.1 or WP_010325823.1 or WP_010325993.1 or WP_010326620.1 or WP_058952171.1

53. Phosphomannomutase, EC 5.4.2.8
   D-Mannose 1-phosphate ⇌ D-Mannose 6-phosphate  (cytosol)
   Genes: WP_010326013.1 or WP_058952414.1

54. Phosphopentomutase 2 (deoxyribose), EC 5.4.2.7
   2-Deoxy-D-ribose 1-phosphate ⇌ 2-Deoxy-D-ribose 5-phosphate  (cytosol)

55. Deoxyribose-phosphate aldolase, EC 4.1.2.4
   2-Deoxy-D-ribose 5-phosphate → Acetaldehyde + Glyceraldehyde 3-phosphate  (cytosol)

56. Taurine dioxygenase, EC 1.14.11.17
   2-Oxoglutarate + O2 + Taurine → Aminoacetaldehyde + CO2 + H+ + Sulfite + Succinate  (cytosol)
   Genes: WP_010327214.1

57. Alpha,alpha-trehalase (periplasm), EC 3.2.1.28
   H2O + Trehalose → 2 D-Glucose  (periplasm)

58. L-xylulokinase, EC 2.7.1.53
   ATP + L-Xylulose → ADP + H+ + L-Xylulose 5-phosphate  (cytosol)

59. L-xylulose 5-phosphate 3-epimerase, EC 5.1.3.22
   L-Xylulose 5-phosphate → L-Ribulose 5-phosphate  (cytosol)

60. L-ribulose-phosphate 4-epimerase, EC 5.1.3.4
   L-Ribulose 5-phosphate ⇌ D-Xylulose 5-phosphate  (cytosol)
   Genes: WP_010327193.1

61. Gamma-glutamyl-gamma aminobutyric acid dehydrogenase, EC 1.2.1.-
   Gamma-glutamyl-gamma-butyraldehyde + H2O + NADP+ ⇌ Gamma-glutamyl-gamma aminobutyric acid + 2 H+ + NADPH  (cytosol)

62. Gamma-glutamyl-gamma-aminobutyric acid hydrolase, EC 3.5.1.94
   Gamma-glutamyl-gamma aminobutyric acid + H2O → 4-Aminobutanoate + L-Glutamate  (cytosol)

63. Gamma glutamyl putrescine synthase, EC 6.3.1.11
   ATP + L-Glutamate + Putrescine → ADP + Gamma-glutamyl-putrescine + H+ + Phosphate  (cytosol)
   Genes: WP_058952307.1

64. Gamma glutamyl putrescine oxidase
   Gamma-glutamyl-putrescine + H2O + O2 → Gamma-glutamyl-gamma-butyraldehyde + Hydrogen peroxide + Ammonium  (cytosol)
   Genes: WP_058952495.1

Subsystem: Alternate Carbon Metabolism